KBase model GCF_001941825.1: Tyrosine metabolism
Organism: Massilia putida
3 reactions and 2 genes.
The model file names no subsystems; reactions are grouped by the subsystem or pathway that their identifiers have in BiGG, VMH, KEGG or MetaCyc, so a group may be only a fragment of its pathway.

reaction | equation | compartment | EC | gene rule | PMID
3-Hydroxyphenylacetate,NADH:oxygen oxidoreductase (3-hydroxylating) | NADH + O2 + H+ + 3-Hydroxyphenylacetate -> H2O + NAD + Homoprotocatechuate | cytosol | 1.14.13.3, 1.14.14.9 | BVG12_RS30540 | -
L-tyrosine carboxy-lyase (tyramine-forming) | H+ + L-Tyrosine -> CO2 + Tyramine | cytosol | 4.1.1.25, 4.1.1.28 | BVG12_RS10140 | -
4-hydroxyphenylacetate,NADH:oxygen oxidoreductase (3-hydroxylating) | NADH + O2 + H+ + 4-Hydroxyphenylacetate -> H2O + NAD + Homoprotocatechuate | cytosol | 1.14.13.3, 1.14.14.9 | BVG12_RS30540 | -

Genes: BVG12_RS30540, BVG12_RS10140